A KEGG organism pathway
Organism: Tolypothrix sp. PCC 7601 (Prokaryotes > Bacteria > Cyanobacteriota > Tolypothrix)
Genes are placed on KEGG's reference pathway by orthology. The organism may not use every step.
Only part of this genome's gene assignments is listed here.

## Reactions
- Chloroacetaldehyde => Chloroacetic acid. Chloroacetaldehyde + NAD+ + H2O <=> Chloroacetic acid + NADH + H+ (R05286, EC 1.2.1.3). Catalysed by aldehyde dehydrogenase (NAD+): HG267_27455.
- Chloroacetic acid => Glycolate. Chloroacetic acid + H2O <=> Glycolate + Hydrochloric acid (R05287, EC 3.8.1.2). Catalysed by 2-haloacid dehalogenase: HG267_12395.
- trans-3-Chloro-2-propene-1-ol => trans-3-Chloroallyl aldehyde. trans-3-Chloro-2-propene-1-ol + NAD+ <=> trans-3-Chloroallyl aldehyde + NADH + H+ (R05233, EC 1.1.1.1). Catalysed by S-(hydroxymethyl)glutathione dehydrogenase / alcohol dehydrogenase: HG267_19430; alcohol dehydrogenase, propanol-preferring: HG267_35155.
- trans-3-Chloroallyl aldehyde => trans-3-Chloroacrylic acid. trans-3-Chloroallyl aldehyde + H2O <=> trans-3-Chloroacrylic acid + 2 H+ (R05237, EC 1.2.1.3). Catalysed by aldehyde dehydrogenase (NAD+): HG267_27455.
- cis-3-Chloro-2-propene-1-ol => cis-3-Chloroallyl aldehyde. cis-3-Chloro-2-propene-1-ol + NAD+ <=> cis-3-Chloroallyl aldehyde + NADH + H+ (R05234, EC 1.1.1.1). Catalysed by S-(hydroxymethyl)glutathione dehydrogenase / alcohol dehydrogenase: HG267_19430; alcohol dehydrogenase, propanol-preferring: HG267_35155.
- cis-3-Chloroallyl aldehyde => cis-3-Chloroacrylic acid. cis-3-Chloroallyl aldehyde + H2O <=> cis-3-Chloroacrylic acid + 2 H+ (R05238, EC 1.2.1.3). Catalysed by aldehyde dehydrogenase (NAD+): HG267_27455.
- Acetylene => Ethylene. Acetylene + Reduced ferredoxin + 2 H+ + ATP + H2O <=> Ethylene + Oxidized ferredoxin + ADP + Orthophosphate (R05496, EC 1.18.6.1). Catalysed by nitrogenase iron protein NifH: nifH (HG267_24690), nifH (HG267_25810), nifH (HG267_25855), nifH (HG267_28335); nitrogenase molybdenum-iron protein beta chain: nifK (HG267_28060).

The pathway described above: Chloroalkane and chloroalkene degradation - Tolypothrix sp. PCC 7601
KEGG pathway toi00625
Class: Metabolism > Xenobiotics biodegradation and metabolism
